gapped_model (csiro/PLUM): Amino acids and related molecules
Organism: Pseudomonas aeruginosa PAO1
4 reactions and 6 genes.
The model file names no subsystems; reactions are grouped by the subsystem or pathway that their identifiers have in BiGG, VMH, KEGG or MetaCyc, so a group may be only a fragment of its pathway.

1. dihydroxy-acid dehydratase (2,3-dihydroxy-3-methylpentanoate)
   (R)-2,3-Dihydroxy-3-methylpentanoate → (R)-2-Oxo-3-methylpentanoate + H2O  (cytosol)
   Genes: ilvD

2. isoleucine dehydrogenase, EC 1.4.1.20, 1.4.1.9
   H2O + L-Isoleucine + Nicotinamide adenine dinucleotide ⇌ (R)-2-Oxo-3-methylpentanoate + H+ + Nicotinamide adenine dinucleotide - reduced + Ammonium  (cytosol)
   Genes: ldh

3. 1,2-dihydroxy-3-keto-5-methylthiopentene dioxygenase (3-methylthiopropionate)
   1,2-dihydroxy-3-keto-5-methylthiopentene + O2 → 3-Methylthiopropionate + Carbon monoxide + Formate  (cytosol)
   Genes: PA1684

4. 3-hydroxyisobutyrate dehydrogenase
   3-Hydroxy-2-methylpropanoate + Nicotinamide adenine dinucleotide → 2-Methyl-3-oxopropanoate + H+ + Nicotinamide adenine dinucleotide - reduced  (cytosol)
   Genes: mmsB or PA0743 or PA2199